One subsystem of Path2Models BMID000000140581, a genome-scale metabolic model of Rhodopseudomonas palustris (strain BisB18): 28 reactions and 37 genes.
The model assigns no subsystems; reactions are grouped by the KEGG pathway of their KEGG reaction, so a group may be only a fragment of its pathway. Arrows are two-way because the pipeline did not curate directions.

1. UDP-glucose 4-epimerase, EC 5.1.3.2
   UDP-D-glucose(2-) <=> UDP-alpha-D-galactose  (intracellular)
   Genes: RPC_1427 or RPC_4198 or RPC_4439 or MetaCyc_GH3E_1447_MONOMER or MetaCyc_GH3E_4507_MONOMER

2. UDP-glucose:alpha-D-galactose-1-phosphate uridylyltransferase, EC 2.7.7.12
   alpha-D-galactose 1-phosphate(2-) + UDP-D-glucose(2-) <=> alpha-D-glucose 1-phosphate(2-) + UDP-alpha-D-galactose  (intracellular)

3. alpha-D-Glucose 1-phosphate 1,6-phosphomutase, EC 5.4.2.10, 5.4.2.2, 5.4.2.5, 5.4.2.6, 5.4.2.8
   alpha-D-glucose 6-phosphate(2-) <=> alpha-D-glucose 1-phosphate(2-)  (intracellular)
   Genes: RPC_1233 or RPC_4239 or MetaCyc_GH3E_4296_MONOMER or MetaCyc_GH3E_1247_MONOMER

4. UTP:alpha-D-glucose-1-phosphate uridylyltransferase, EC 2.7.7.9
   H(+) + diphosphate(3-) + UDP-D-glucose(2-) <=> H(+) + UTP (3-) + alpha-D-glucose 1-phosphate(2-)  (intracellular)
   Genes: RPC_0765 or MetaCyc_GH3E_775_MONOMER

5. ATP:alpha-D-glucose-1-phosphate adenylyltransferase, EC 2.7.7.27
   H(+) + ATP + alpha-D-glucose 1-phosphate(2-) <=> diphosphate(3-) + ADP-D-glucose  (intracellular)
   Genes: RPC_0611 or MetaCyc_GH3E_620_MONOMER

6. GTP:alpha-D-mannose-1-phosphate guanylyltransferase, EC 2.7.7.13
   H(+) + GTP + alpha-D-mannose 1-phosphate(2-) <=> diphosphate(3-) + GDP-alpha-D-mannose  (intracellular)
   Genes: RPC_4235

7. GDP:D-mannose-1-phosphate guanylyltransferase, EC 2.7.7.22
   H(+) + GDP-alpha-D-mannose + phosphate <=> H(+) + GDP(2-) + alpha-D-mannose 1-phosphate(2-)  (intracellular)
   Genes: RPC_4235 or MetaCyc_GH3E_4292_MONOMER

8. D-mannose 6-phosphate 1,6-phosphomutase, EC 5.4.2.8
   alpha-D-mannose 1-phosphate(2-) <=> D-mannopyranose 6-phosphate(2-)  (intracellular)
   Genes: RPC_4239

9. Protein-N(pai)-phosphohistidine:sugar N(pai)-phosphotransferase, EC 2.7.1.69
   2 H(+) + D-mannopyranose 6-phosphate(2-) + Protein histidine <=> D-mannopyranose + Protein N(pi)-phospho-L-histidine  (intracellular)
   Genes: RPC_0594

10. ATP:D-mannose 6-phosphotransferase, EC 2.7.1.1, 2.7.1.7
   H(+) + D-mannopyranose 6-phosphate(2-) + ADP <=> D-mannopyranose + ATP  (intracellular)
   Genes: RPC_0594

11. D-mannose-6-phosphate aldose-ketose-isomerase, EC 5.3.1.8
   beta-D-fructofuranose 6-phosphate(2-) <=> D-mannopyranose 6-phosphate(2-)  (intracellular)
   Genes: RPC_4235 or RPC_4240

12. UTP:N-acetyl-alpha-D-glucosamine-1-phosphate uridylyltransferase, EC 2.7.7.23
   H(+) + diphosphate(3-) + UDP-N-acetyl-alpha-D-glucosamine(2-) <=> H(+) + UTP (3-) + N-acetyl-alpha-D-glucosamine 1-phosphate(2-)  (intracellular)
   Genes: RPC_2605 or MetaCyc_GH3E_2638_MONOMER

13. Acetyl-CoA:D-glucosamine-1-phosphate N-acetyltransferase, EC 2.3.1.157
   H(+) + CoA + N-acetyl-alpha-D-glucosamine 1-phosphate(2-) <=> acetyl-CoA(4-) + alpha-D-glucosamine 1-phosphate(1-)  (intracellular)
   Genes: RPC_2605 or MetaCyc_GH3E_2638_MONOMER

14. D-Glucosamine 1-phosphate 1,6-phosphomutase, EC 5.4.2.10, 5.4.2.2
   alpha-D-glucosamine 1-phosphate(1-) <=> 2-ammonio-2-deoxy-D-glucopyranose 6-phosphate(1-)  (intracellular)
   Genes: RPC_4113 or MetaCyc_GH3E_4169_MONOMER

15. L-glutamine:D-fructose-6-phosphate isomerase (deaminating), EC 2.6.1.16
   L-glutamine zwitterion + beta-D-fructofuranose 6-phosphate(2-) <=> 2-ammonio-2-deoxy-D-glucopyranose 6-phosphate(1-) + L-glutamate  (intracellular)
   Genes: RPC_2606 or RPC_2792 or MetaCyc_GH3E_2639_MONOMER

16. D-glucosamine-6-phosphate aminohydrolase (ketol isomerizing), EC 3.5.99.6
   H2O + 2-ammonio-2-deoxy-D-glucopyranose 6-phosphate(1-) <=> NH4(+) + beta-D-fructofuranose 6-phosphate(2-)  (intracellular)
   Genes: RPC_2792 or RPC_2606

17. alpha-D-Glucose 6-phosphate ketol-isomerase, EC 5.3.1.9
   beta-D-fructofuranose 6-phosphate(2-) <=> alpha-D-glucose 6-phosphate(2-)  (intracellular)
   Genes: RPC_3670

18. ATP:alpha-D-glucose 6-phosphotransferase, EC 2.7.1.1, 2.7.1.2
   H(+) + alpha-D-glucose 6-phosphate(2-) + ADP <=> ATP + alpha-D-glucose  (intracellular)
   Genes: RPC_4623

19. Polyphosphate:D-glucose 6-phosphotransferase, EC 2.7.1.63
   an oligophosphate + alpha-D-glucose <=> an oligophosphate + alpha-D-glucose 6-phosphate(2-)  (intracellular)
   Genes: RPC_4623

20. UDP-glucuronate 4-epimerase, EC 5.1.3.6
   UDP-alpha-D-galacturonate <=> UDP-alpha-D-glucuronate(3-)  (intracellular)
   Genes: RPC_1433

21. UDP-glucose:NAD+ 6-oxidoreductase, EC 1.1.1.22
   H2O + UDP-D-glucose(2-) + 2 NAD(+) <=> 3 H(+) + 2 NADH(2-) + UDP-alpha-D-glucuronate(3-)  (intracellular)
   Genes: RPC_4156 or MetaCyc_GH3E_4212_MONOMER

22. UDP-N-acetylmuramate:NADP+ oxidoreductase, EC 1.1.1.158
   H(+) + NADH(2-) + UDP-N-acetyl-3-O-(1-carboxylatovinyl)-alpha-D-glucosamine <=> UDP-N-acetyl-alpha-D-muramate + NAD(+)  (intracellular)
   Genes: RPC_3304

23. UDP-N-acetylmuramate:NADP+ oxidoreductase, EC 1.1.1.158
   H(+) + UDP-N-acetyl-3-O-(1-carboxylatovinyl)-alpha-D-glucosamine + NADPH <=> NADP(+) + UDP-N-acetyl-alpha-D-muramate  (intracellular)
   Genes: RPC_3304 or MetaCyc_GH3E_3346_MONOMER

24. UDP-N-acetyl-D-glucosamine 2-epimerase, EC 3.2.1.-, 3.2.1.183, 5.1.3.14
   H2O + UDP-N-acetyl-alpha-D-glucosamine(2-) <=> H(+) + UDP + N-acetyl-alpha-D-mannosamine  (intracellular)
   Genes: RPC_4203

25. UDP-N-acetyl-D-glucosamine 2-epimerase, EC 5.1.3.14
   UDP-N-acetyl-alpha-D-glucosamine(2-) <=> UDP-N-acetyl-alpha-D-mannosamine  (intracellular)
   Genes: RPC_4203 or MetaCyc_GH3E_4259_MONOMER

26. Phosphoenolpyruvate:UDP-N-acetyl-D-glucosamine 1-carboxyvinyl-transferase, EC 2.5.1.7
   UDP-N-acetyl-alpha-D-glucosamine(2-) + phosphoenolpyruvate <=> UDP-N-acetyl-3-O-(1-carboxylatovinyl)-alpha-D-glucosamine + phosphate  (intracellular)
   Genes: RPC_4418 or MetaCyc_GH3E_4485_MONOMER

27. chitobiose N-acetylglucosaminohydrolase, EC 3.2.1.52
   N,N'-diacetylchitobiose + H2O <=> 2 N-acetyl-D-glucosamine  (intracellular)
   Genes: RPC_2510 or MetaCyc_GH3E_2539_MONOMER

28. N-acetylmuramate 6-phosphate hydro-lyase (N-acetyl-D-glucosamine 6-phosphate forming), EC 4.2.1.126
   (R)-lactate + N-acetyl-D-glucosamine 6-phosphate <=> N-acetyl-beta-muramate 6-phosphate + H2O  (intracellular)

Subsystem: Amino sugar and nucleotide sugar metabolism